Reactions with no subsystem in an organism or community that the file does not name
Subsystem of SRR9220399.asm1 (Gibbons-Lab/2021_microbiome_course_data), a genome-scale metabolic model of an organism or community that the file does not name. It holds 55 reactions and 50 genes.

1. Aryl alcohol dehydrogenase
   NADH + Phenylacetaldehyde <-> NAD+ + Phenylethyl alcohol  (cytosol)
   Genes: k141_11_17

2. Acyl-CoA dehydrogenase (decanoyl-CoA), EC 1.3.99.3
   Decanoyl-CoA (n-C10:0CoA) + NAD+ -> Trans-Dec-2-enoyl-CoA + H+ + NADH  (cytosol)
   Genes: k141_48_37

3. Acyl-CoA dehydrogenase (dodecanoyl-CoA)
   Dodecanoyl-CoA (n-C12:0CoA) + NAD+ -> Trans-Dodec-2-enoyl-CoA + H+ + NADH  (cytosol)
   Genes: k141_48_37

4. Aconitase I
   Citrate <-> Cis-Aconitate + H2O  (cytosol)
   Genes: k141_169_181

5. Aconitase II
   Cis-Aconitate + H2O <-> Isocitrate  (cytosol)
   Genes: k141_169_181

6. Phosphoadenylyl selenate reductase  thioredoxin
   3'-Phosphoadenylylselenate + Reduced thioredoxin -> 2 H+ + Adenosine 3',5'-bisphosphate + Selenite + Oxidized thioredoxin  (cytosol)
   Genes: k141_103_17 or k141_190_34 or k141_69_6

7. Phosphoribosylaminoimidazole carboxylase
   5-amino-1-(5-phospho-D-ribosyl)imidazole + ATP + CO2 + H2O -> 5-Carboxyamino-1-(5-phospho-D-ribosyl)imidazole + ADP + 2 H+ + Phosphate  (cytosol)
   Genes: k141_26_24

8. Phosphoribosylaminoimidazole carboxymutase
   5-Carboxyamino-1-(5-phospho-D-ribosyl)imidazole -> 5-amino-1-(5-phospho-D-ribosyl)imidazole-4-carboxylate  (cytosol)
   Genes: k141_26_25

9. Anthranilate synthase (NH3)
   Chorismate + Ammonia -> Anthranilate + H2O + Pyruvate  (cytosol)
   Genes: k141_196_14 and k141_34_67

10. Pyruvate acetaldehydetransferase (decarboxylating)
   2 H+ + Pyruvate + Thiamine diphosphate -> 2-(alpha-Hydroxyethyl)thiamine diphosphate + CO2  (cytosol)
   Genes: k141_103_5 and k141_169_144 and k141_186_20

11. 2-aceto-2-hydroxybutanoate synthase
   2-(alpha-Hydroxyethyl)thiamine diphosphate + 2-Oxobutanoate -> (S)-2-Aceto-2-hydroxybutanoate + H+ + Thiamine diphosphate  (cytosol)
   Genes: k141_103_5 and k141_169_144 and k141_186_20

12. PDC
   2-(alpha-Hydroxyethyl)thiamine diphosphate <-> Acetaldehyde + Thiamine diphosphate  (cytosol)

13. Biomass reaction
   0.000223 10-Formyltetrahydrofolate + 0.513689 L-Alanine + 0.000223 S-Adenosyl-L-methionine + 0.295792 L-Arginine + 0.241055 L-Asparagine + 0.241055 L-Aspartate + 54.1248 ATP + 0.005205 Calcium + 0.005205 Chloride + 0.000576 CoA + 0.0001 Co2+ + 0.133508 CTP + 0.000709 Copper + 0.09158 L-Cysteine + 0.026166 DATP + 0.027017 DCTP + 0.027017 DGTP + 0.026166 DTTP + 0.000223 FAD + 0.006715 Fe2+ + 0.007808 Iron (Fe3+) + 0.26316 L-Glutamine + 0.26316 L-Glutamate + 0.612638 Glycine + 0.215096 GTP + 48.6015 H2O + 0.094738 L-Histidine + 0.290529 L-Isoleucine + 0.195193 Potassium + 0.450531 L-Leucine + 0.343161 L-Lysine + 0.153686 L-Methionine + 0.008675 Magnesium + 0.000223 5,10-Methylenetetrahydrofolate + 0.000691 Manganese + 0.0001 Menaquinol 8 + 0.001831 NAD+ + 0.000447 NADP+ + 0.185265 L-Phenylalanine + 0.221055 L-Proline + 0.000223 Pyridoxal 5'-phosphate + 0.000223 Riboflavin C17H20N4O6 + 0.215792 L-Serine + 0.004338 Sulfate + 0.000223 5,6,7,8-Tetrahydrofolate + 0.000223 Thiamine diphosphate + 0.253687 L-Threonine + 0.056843 L-Tryptophan + 0.137896 L-Tyrosine + 0.1 Undecaprenyl-diphospho-N-acetylmuramoyl-(N-acetylglucosamine)-L-ala-D-glu-meso-2,6-diaminopimeloyl-D-ala-D-ala + 0.144104 UTP + 0.423162 L-Valine + 0.000341 Zinc -> 53.95 ADP + 53.95 H+ + 53.9457 Phosphate + 0.773903 Diphosphate  (cytosol)

14. Acetolactate synthase
   2-(alpha-Hydroxyethyl)thiamine diphosphate + Pyruvate -> (S)-2-Acetolactate + H+ + Thiamine diphosphate  (cytosol)
   Genes: k141_103_5 and k141_169_144 and k141_186_20

15. L-alanine dehydrogenase
   2 H+ + NADH + Ammonia + Pyruvate -> L-Alanine + H2O + NAD+  (cytosol)
   Genes: k141_259_10

16. L-asparaginase
   L-Asparagine + H2O -> L-Aspartate + H+ + Ammonia  (cytosol)
   Genes: k141_140_33

17. L-aspartate oxidase (deaminating; oxaloacetate)
   L-Aspartate + H2O + O2 -> Hydrogen peroxide + H+ + Ammonia + Oxaloacetate  (cytosol)
   Genes: k141_190_26

18. Catalase  periplasm
   2 Hydrogen peroxide -> 2 H2O + O2  (periplasm)
   Genes: k141_245_65

19. Carbamate kinase
   ATP + CO2 + Ammonia -> ADP + Carbamoyl phosphate + H+  (cytosol)
   Genes: k141_26_23

20. CTP synthase (NH3)
   ATP + Ammonia + UTP -> ADP + CTP + H+ + Phosphate  (cytosol)
   Genes: k141_240_72

21. Cyanate aminohydrolase
   Cyanate + 2 H+ + Bicarbonate -> 2 CO2 + Ammonia  (cytosol)
   Genes: k141_69_148

22. Dihydromonapterin reductase
   Dihydromonapterin + H+ + NADH -> NAD+ + Tetrahydromonapterin  (cytosol)
   Genes: k141_26_50

23. Diaminohydroxyphosphoribosylaminopyrimidine deaminase
   2 5 Diamino 6 hydroxy 4 5 phosphoribosylamino pyrimidine + H2O -> 5-Amino-6-(5'-phosphoribosylamino)uracil + Ammonia  (cytosol)
   Genes: k141_69_83

24. FGFT
   N2-Formyl-N1-(5-phospho-D-ribosyl)glycinamide + 2 H+ + 5,6,7,8-Tetrahydrofolate -> N1-(5-Phospho-D-ribosyl)glycinamide + H2O + 5,10-Methenyltetrahydrofolate  (cytosol)
   Genes: k141_166_13 or k141_275_53

25. Flavodoxin reductase (NADPH), EC 1.19.1.1
   Flavodoxin (oxidized) - obsolete + H+ + NADPH -> Flavodoxin (reduced) - obsolete + NADP+  (cytosol)
   Genes: (k141_110_32 and k141_121_44) or (k141_121_44 and k141_51_94)

26. Carboxylic acid dissociation
   H+ + Bicarbonate <-> Carbonic acid  (cytosol)
   Genes: none (spontaneous)

27. Histidinol dehydrogenase
   L-Histidinol + NAD+ -> 2 H+ + L-Histidinal + NADH  (cytosol)
   Genes: k141_170_11

28. Histidinal dehydrogenase
   H2O + L-Histidinal + NAD+ -> H+ + L-Histidine + NADH  (cytosol)
   Genes: k141_170_11

29. Hydroxymethylbilane synthase
   H2O + 4 Porphobilinogen -> 4 H+ + Hydroxymethylbilane + 4 Ammonia  (cytosol)
   Genes: k141_103_38

30. Malolactic enzyme
   H+ + L-Malate -> CO2 + L-Lactate  (cytosol)
   Genes: k141_11_16

31. 2C-methyl-D-erythritol 2,4 cyclodiphosphate dehydratase (FRDX)
   2-C-methyl-D-erythritol 2,4-cyclodiphosphate + 2 Reduced ferredoxin + H+ -> 2 Oxidized ferredoxin + 1-hydroxy-2-methyl-2-(E)-butenyl 4-diphosphate + H2O  (cytosol)
   Genes: k141_248_35

32. NADH peroxidase, EC 1.11.1.1
   Hydrogen peroxide + H+ + NADH -> 2 H2O + NAD+  (cytosol)
   Genes: k141_163_50 or (k141_51_25 and k141_51_26)

33. NADH oxidase, EC 1.6.3.1, 1.6.3.3
   H+ + NADH + O2 -> Hydrogen peroxide + NAD+  (cytosol)
   Genes: k141_163_50 or k141_22_3 or k141_51_26

34. Phosphonate hydrogenase (periplasm)
   H2O + Phosphonate -> Hydrogen + Phosphate  (periplasm)
   Genes: k141_69_112

35. Prenyl transferase
   Farnesyl diphosphate + 4 Isopentenyl diphosphate -> All-trans-Heptaprenyl diphosphate + 4 Diphosphate  (cytosol)
   Genes: k141_115_115

36. L-threonine deaminase
   L-Threonine -> 2-Oxobutanoate + H+ + Ammonia  (cytosol)
   Genes: k141_103_9

37. Thymidine kinase GTPThymidine
   GTP + Thymidine -> DTMP + GDP + H+  (cytosol)
   Genes: k141_18_22

38. Tryptophan synthase
   C'-(3-Indolyl)-glycerol 3-phosphate -> Glyceraldehyde 3-phosphate + Indole  (cytosol)
   Genes: k141_196_10 and k141_196_11

39. Tryptophan synthase
   Indole + L-Serine <-> H2O + L-Tryptophan  (cytosol)
   Genes: k141_196_10 and k141_196_11

40. Aromatic amino acid aminotransferase phenylalanine
   Indolepyruvate + L-Phenylalanine <-> Phenylpyruvate + L-Tryptophan  (cytosol)
   Genes: k141_51_20

41. Aromatic amino acid aminotransferase phenylalanine
   4-Methyl-2-oxopentanoate + L-Phenylalanine <-> L-Leucine + Phenylpyruvate  (cytosol)
   Genes: k141_51_20

42. Aromatic amino acid aminotransferase tryptophan
   4-Methyl-2-oxopentanoate + L-Tryptophan <-> Indolepyruvate + L-Leucine  (cytosol)
   Genes: k141_51_20

43. Aromatic amino acid aminotransferase tryptophan
   (S)-3-Methyl-2-oxopentanoate + L-Tryptophan <-> L-Isoleucine + Indolepyruvate  (cytosol)
   Genes: k141_51_20

44. Aromatic amino acid aminotransferase phenylalanine
   (S)-3-Methyl-2-oxopentanoate + L-Phenylalanine <-> L-Isoleucine + Phenylpyruvate  (cytosol)
   Genes: k141_51_20

45. Aromatic amino acid aminotransferase tyrosine
   (S)-3-Methyl-2-oxopentanoate + L-Tyrosine <-> 3-(4-Hydroxyphenyl)pyruvate + L-Isoleucine  (cytosol)
   Genes: k141_51_20

46. Aromatic amino acid aminotransferase tyrosine
   4-Methyl-2-oxopentanoate + L-Tyrosine <-> 3-(4-Hydroxyphenyl)pyruvate + L-Leucine  (cytosol)
   Genes: k141_51_20

47. Aromatic amino acid aminotransferase tyrosine
   Phenylpyruvate + L-Tyrosine <-> 3-(4-Hydroxyphenyl)pyruvate + L-Phenylalanine  (cytosol)
   Genes: k141_51_20

48. Aromatic amino acid aminotransferase tyrosine
   Indolepyruvate + L-Tyrosine <-> 3-(4-Hydroxyphenyl)pyruvate + L-Tryptophan  (cytosol)
   Genes: k141_51_20

49. Phosphoadenylyl selenate reductase  glutaredoxin
   3'-Phosphoadenylylselenate + Glutaredoxin (reduced) -> Glutaredoxin (oxidized) + 2 H+ + Adenosine 3',5'-bisphosphate + Selenite  (cytosol)
   Genes: k141_118_17

50. Glutaredoxin reductase, EC 1.8.4.2
   Glutaredoxin (oxidized) + 2 Reduced glutathione -> Glutaredoxin (reduced) + Oxidized glutathione  (cytosol)
   Genes: k141_118_17 or k141_126_12 or k141_42_33 or k141_53_76

51. Glutamine synthetase
   ATP + L-Glutamate + Ammonia -> ADP + L-Glutamine + Phosphate  (cytosol)
   Genes: k141_121_101

52. Glutaminase
   L-Glutamine + H2O -> L-Glutamate + H+ + Ammonia  (cytosol)
   Genes: k141_259_53

53. Glutamyl tRNA synthetase
   ATP + L-Glutamate + TRNA (Glu) -> AMP + L-Glutamyl-tRNA(Glu) + Diphosphate  (cytosol)
   Genes: k141_100_4

54. Glycine oxidoreductase (NADH)
   Glyoxylate + 2 H+ + NADH + Ammonia -> Glycine + H2O + NAD+  (cytosol)
   Genes: k141_259_10

55. Glycine oxidase
   Glycine + H2O + O2 -> Glyoxylate + Hydrogen peroxide + H+ + Ammonia  (cytosol)
   Genes: k141_231_12